Fatty acid biosynthesis - Mucilaginibacter sp. KACC 22063
KEGG pathway muci00061
Organism: Mucilaginibacter sp. KACC 22063 (Prokaryotes > Bacteria > Bacteroidota > Mucilaginibacter)
The steps and any description are KEGG's general ones. This genome's genes are matched to them by orthology.
Only part of this genome's gene assignments is listed here.
Class: Metabolism > Lipid metabolism

Reactions:
* Acetyl-CoA <=> Malonyl-CoA. ATP + Acetyl-CoA + HCO3- <=> ADP + Orthophosphate + Malonyl-CoA (R00742, EC 6.4.1.2). Catalysed by acetyl-CoA carboxylase, biotin carboxylase subunit: accC (PQ461_01175), accC (PQ461_10570); acetyl-CoA carboxylase carboxyl transferase subunit beta: accD (PQ461_14370).
